Tryptophan metabolism in Bacillus cereus MSX A12
Subsystem of AGORA2 Bacillus cereus MSX A12, a genome-scale metabolic model of Bacillus cereus MSX A12, version 2.01. It holds 19 reactions and 44 genes.

1. Acetyl Coenzyme A C-Acetyltransferase, EC 2.3.1.9
   2 Acetyl-CoA ⇌ Acetoacetyl-CoA + CoA  (cytosol)
   Genes: II7_RS25820 or (II7_RS24040 or II7_RS03610 or II7_RS01210) or (WP_001077965.1 or WP_000552086.1 or WP_001206325.1 or II7_RS24040 or II7_RS03610 or WP_012644729.1 or II7_RS01210)

2. 2-Aminomuconate Reductase, EC 1.5.1.-
   2-aminomuconate(2-) + H2O + H+ + NADPH → 2-oxoadipate(2-) + NADP+ + Ammonium  (cytosol)
   Genes: WP_000259550.1

3. anthranilate synthase, EC 4.1.3.27
   chorismate + L-glutamine → anthranilate + L-glutamate + H+ + Pyruvate  (cytosol)
   Genes: 1053221.3.2999_2.peg or 1053221.3.3000_1.peg

4. anthranilate phosphoribosyltransferase, EC 2.4.2.18
   anthranilate + 5-Phospho-alpha-D-ribose 1-diphosphate → Diphosphate + N-(5-Phospho-D-ribosyl)anthranilate  (cytosol)
   Genes: 1053221.3.2998_5.peg

5. phosphoribosylanthranilate isomerase, EC 5.3.1.24
   N-(5-Phospho-D-ribosyl)anthranilate ⇌ 1-(2-Carboxyphenylamino)-1-deoxy-D-ribulose 5-phosphate  (cytosol)
   Genes: 1053221.3.2996_6.peg

6. indole-3-glycerol-phosphate synthase, EC 4.1.1.48
   1-(2-Carboxyphenylamino)-1-deoxy-D-ribulose 5-phosphate + H+ → C-(3-Indolyl)-glycerol 3-phosphate + CO2 + H2O  (cytosol)
   Genes: 1053221.3.2997_9.peg

7. tryptophan synthase (indoleglycerol phosphate), EC 4.2.1.20
   C-(3-Indolyl)-glycerol 3-phosphate + L-serine → Glyceraldehyde 3-phosphate + H2O + L-tryptophan  (cytosol)
   Genes: 1053221.3.2994_10.peg or 1053221.3.2995_11.peg

8. (1S,2R)-1-C-(indol-3-yl)glycerol 3-phosphate, EC 4.2.1.20
   C-(3-Indolyl)-glycerol 3-phosphate ⇌ Glyceraldehyde 3-phosphate + Indole  (cytosol)
   Genes: (II7_RS14825 and II7_RS14820) or II7_RS19845

9. tryptophan synthase (indole), EC 4.2.1.122, 4.2.1.20
   Indole + L-serine → H2O + L-tryptophan  (cytosol)
   Genes: (II7_RS14820 and II7_RS14825) or II7_RS19845

10. Tryptophan 2-monooxygenase, EC 1.13.12.3
   O2 + L-tryptophan → CO2 + H2O + Indole-3-acetamide  (cytosol)
   Genes: II7_RS11280 or II7_RS11780

11. L-Tryptophan:Oxygen 2, 3-Oxidoreductase (Decyclizing), EC 1.13.11.11, 1.13.11.52
   O2 + L-tryptophan → N-formyl-L-kynurenine  (cytosol)
   Genes: (II7_RS08125 or WP_000661936.1) or (WP_000661936.1 or II7_RS08125)

12. N-Formyl-L-Kynurenine Amidohydrolase, EC 3.5.1.9
   N-formyl-L-kynurenine + H2O → L-kynurenine + Formate + H+  (cytosol)
   Genes: II7_RS08120

13. anthranilate synthase 2, EC 4.1.3.27
   chorismate + Ammonium → anthranilate + H2O + H+ + Pyruvate  (cytosol)
   Genes: (II7_RS14850 and II7_RS14845) or (II7_RS09815 or WP_000312630.1)

14. 5-(2-Formylethyl)-4,6-dihydroxypicolinate: NADP+ Oxidoreductase
   5-(beta-Formylethyl)-4,6-dihydroxypicolinate + H2O + NADP+ ⇌ 5-(beta-Carboxyethyl)-4,6-dihydroxypicolinate + 2 H+ + NADPH  (cytosol)
   Genes: II7_RS02670 or WP_000414848.1 or II7_RS09430 or WP_001290627.1

15. 5-(2-Formylethyl)-4,6-dihydroxypicolinate: NAD+ Oxidoreductase
   5-(beta-Formylethyl)-4,6-dihydroxypicolinate + H2O + NAD+ ⇌ 5-(beta-Carboxyethyl)-4,6-dihydroxypicolinate + 2 H+ + NADH  (cytosol)
   Genes: WP_001290627.1 or II7_RS02670 or WP_000414848.1 or II7_RS09430

16. 3-Hydroxy-L-Kynurenine Hydrolase, EC 3.7.1.3
   H2O + 3-hydroxy-L-kynurenine → 3-hydroxyanthranilate + L-alanine  (cytosol)
   Genes: II7_RS08115 or WP_000276284.1

17. Catalase, EC 1.11.1.6
   2 3-hydroxyanthranilate + 4 O2 → Cinnavalininate + 2 Hydrogen peroxide + 4 H+ + 2 superoxide  (cytosol)
   Genes: WP_000500346.1 or WP_001002149.1 or II7_RS06530 or II7_RS15255 or WP_000392237.1 or WP_001069152.1 or II7_RS05945

18. Picolinic Acid Decarboxylase, EC 4.1.1.45
   cis,cis-2-amino-3-(3-oxoprop-1-enyl)but-2-enedioate + H+ → 2-aminomuconate 6-semialdehyde(1-) + CO2  (cytosol)
   Genes: WP_000108804.1

19. serotonin O-methyltransferase
   5-Methyltetrahydrofolate + Serotonin ⇌ 5-Methoxytryptamine + H+ + 5,6,7,8-Tetrahydrofolate  (cytosol)
   Genes: WP_000428846.1 or II7_RS14980